One subsystem of Shewanella_sediminis_HAW-EB3_SEED_model (yw595/SEED), a genome-scale metabolic model of Shewanella sediminis: 9 reactions and 8 genes.

1. D-Glucose-6-phosphate ketol-isomerase, EC 5.3.1.9
   D-glucose-6-phosphate ⇌ D-fructose-6-phosphate  (cytosol)
   Genes: peg.1251

2. L-Glutamine:D-fructose-6-phosphate aminotransferase (hexose, EC 2.6.1.16
   L-Glutamine + D-fructose-6-phosphate ⇌ L-Glutamate + D-Glucosamine phosphate  (cytosol)
   Genes: peg.4767

3. D-Glucosamine-6-phosphate ketol-isomerase(deaminating), EC 3.5.99.6
   H2O + D-Glucosamine phosphate → NH3 + D-fructose-6-phosphate  (cytosol)
   Genes: peg.887

4. beta-D-Glucose 6-phosphate ketol-isomerase, EC 5.3.1.9
   beta-D-Glucose 6-phosphate ⇌ D-fructose-6-phosphate  (cytosol)
   Genes: peg.1251

5. D-Glucose-6-phosphate:NADP+ 1-oxoreductase, EC 1.1.1.363, 1.1.1.49
   NADP + D-glucose-6-phosphate ⇌ NADPH + H+ + 6-phospho-D-glucono-1-5-lactone  (cytosol)
   Genes: peg.2206

6. D-Fructose-1,6-bisphosphate D-glyceraldehyde-3-phosphate-lyase, EC 4.1.2.13
   D-fructose-1,6-bisphosphate ⇌ Glycerone-phosphate + Glyceraldehyde3-phosphate  (cytosol)
   Genes: peg.922

7. 2-dehydro-3-deoxy-D-gluconate-6-phosphate, EC 4.1.2.-, 4.1.2.14
   2-Keto-3-deoxy-6-phosphogluconate ⇌ Pyruvate + Glyceraldehyde3-phosphate  (cytosol)
   Genes: peg.2209

8. 6-Phospho-D-gluconate hydro-lyase, EC 4.2.1.12
   6-Phospho-D-gluconate → H2O + 2-Keto-3-deoxy-6-phosphogluconate  (cytosol)
   Genes: peg.2208

9. 6-Phospho-D-gluconate:NADP+ 2-oxidoreductase (decarboxylating), EC 1.1.1.351, 1.1.1.44
   NADP + 6-Phospho-D-gluconate → NADPH + CO2 + D-Ribulose5-phosphate  (cytosol)
   Genes: peg.1553

Genes: peg.1251, peg.2206, peg.922, peg.4767, peg.2208, peg.1553, peg.2209, peg.887

Subsystem: Formaldehyde assimilation: Ribulose monophosphate pathway